One subsystem of EMBL GEMs Odoribacter laneus YIT 12061, a genome-scale metabolic model of Odoribacter laneus YIT 12061: 17 reactions and 18 genes.
The model file names no subsystems; reactions are grouped by the subsystem or pathway that their identifiers have in BiGG, VMH, KEGG or MetaCyc, so a group may be only a fragment of its pathway.

- D-Erythrose 4-phosphate + H2O + Phosphoenolpyruvate => 2-Dehydro-3-deoxy-D-arabino-heptonate 7-phosphate + Phosphate in the cytosol. 3-deoxy-D-arabino-heptulosonate 7-phosphate synthetase (EC 2.5.1.54), encoded by WP_040611864.1.
- 2-Dehydro-3-deoxy-D-arabino-heptonate 7-phosphate => 3-Dehydroquinate + Phosphate in the cytosol. 3-dehydroquinate synthase (EC 4.2.3.4), encoded by WP_009137404.1.
- 3-Dehydroquinate => 3-Dehydroshikimate + H2O in the cytosol. 3-dehydroquinate dehydratase, irreversible (EC 4.2.1.10), encoded by aroQ [WP_009136608_1].
- 3-Dehydroshikimate + H+ + NADPH <=> NADP+ + Shikimate in the cytosol. Shikimate dehydrogenase (EC 1.1.1.282), encoded by HMPREF9449_RS10020 [WP_009137142_1].
- ATP + Shikimate => ADP + H+ + Shikimate 5-phosphate in the cytosol. Shikimate kinase (EC 2.7.1.71), encoded by WP_009136664.1.
- Phosphoenolpyruvate + Shikimate 5-phosphate <=> 5-O-(1-Carboxyvinyl)-3-phosphoshikimate + Phosphate in the cytosol. 3-phosphoshikimate 1-carboxyvinyltransferase (EC 2.5.1.19), encoded by HMPREF9449_RS11325 [WP_009137403_1].
- 5-O-(1-Carboxyvinyl)-3-phosphoshikimate => Chorismate + Phosphate in the cytosol. Chorismate synthase (EC 4.2.3.5), encoded by aroC [WP_009135966_1].
- Chorismate => Prephenate in the cytosol. Chorismate mutase (EC 5.4.99.5), encoded by HMPREF9449_RS12140 [WP_009137559_1] or WP_040611864.1.
- NAD+ + Prephenate => 3-(4-Hydroxyphenyl)pyruvate + CO2 + NADH in the cytosol. Prephenate dehydrogenase (EC 1.3.1.12), encoded by HMPREF9449_RS12130 [WP_009137557_1].
- 2-Oxoglutarate + L-Tyrosine <=> 3-(4-Hydroxyphenyl)pyruvate + L-Glutamate in the cytosol. Tyrosine transaminase (EC 2.6.1.1, 2.6.1.5, 2.6.1.57), encoded by HMPREF9449_RS07045 [WP_009136563_1] or HMPREF9449_RS09570 [WP_009137058_1] or HMPREF9449_RS12135 [WP_009137558_1].
- 2-Oxoglutarate + L-Phenylalanine <=> L-Glutamate + Phenylpyruvate in the cytosol. Phenylalanine transaminase (EC 2.6.1.9), encoded by HMPREF9449_RS07045 [WP_009136563_1] or HMPREF9449_RS09570 [WP_009137058_1] or HMPREF9449_RS12135 [WP_009137558_1].
- CoA + Phenylpyruvate + Ferredoxin (oxidized form 4:2) <=> CO2 + H+ + Phenylacetyl-CoA + Ferredoxin (reduced form 4:2) in the cytosol. Indolepyruvate ferredoxin oxidoreductase (phenylpyvurate), encoded by HMPREF9449_RS10235 [WP_009137182_1] and HMPREF9449_RS10240 [WP_009137183_1] and HMPREF9449_RS10245 [WP_009137184_1] and HMPREF9449_RS10250 [WP_009137185_1].
- CoA + Indolepyruvate + Ferredoxin (oxidized form 4:2) <=> CO2 + H+ + Ferredoxin (reduced form 4:2) + S-2-(indol-3-yl)acetyl-CoA in the cytosol. Indolepyruvate ferredoxin oxidoreductase, encoded by HMPREF9449_RS10235 [WP_009137182_1] and HMPREF9449_RS10240 [WP_009137183_1] and HMPREF9449_RS10245 [WP_009137184_1] and HMPREF9449_RS10250 [WP_009137185_1].
- H+ + Prephenate => CO2 + H2O + Phenylpyruvate in the cytosol. Prephenate dehydratase (EC 4.2.1.91), encoded by HMPREF9449_RS12140 [WP_009137559_1].
- H+ + Indolepyruvate <=> CO2 + Indole 3 acetaldehyde in the cytosol. Indole 3 pyruvate decarboxylase (EC 4.1.1.74), no gene assigned.
- H2O + L-Tryptophan <=> Indole + Ammonium + Pyruvate in the cytosol. Tryptophanase (L-tryptophan) (EC 4.1.99.1), encoded by HMPREF9449_RS00285 [WP_009135209_1].
- Indole + L-Serine => H2O + L-Tryptophan in the cytosol. Tryptophan synthase (indole) (EC 4.2.1.20), encoded by HMPREF9449_RS11835 [WP_009137500_1].

Genes: HMPREF9449_RS12140, WP_040611864.1, aroC, WP_009137404.1, aroQ, HMPREF9449_RS10235, HMPREF9449_RS10240, HMPREF9449_RS10245, HMPREF9449_RS10250, HMPREF9449_RS07045, HMPREF9449_RS09570, HMPREF9449_RS12135, HMPREF9449_RS12130, HMPREF9449_RS11325, HMPREF9449_RS10020, WP_009136664.1, HMPREF9449_RS00285, HMPREF9449_RS11835

Subsystem: Tyrosine, Tryptophan, and Phenylalanine Metabolism